AGORA2 Escherichia coli DEC8D: Others
Organism: Escherichia coli DEC8D
6 reactions and 8 genes.

- L-Carnitinyl-CoA <-> crotonobetainyl-CoA + H2O in the cytosol. Carnityl-CoA dehydratse (EC 4.2.1.149), encoded by WP_000004397.1 or ECDEC8D_RS24415. MetaNetX MNXR20191.
- 2,3-Dihydroxybenzoate + ATP + H+ -> (2,3-Dihydroxybenzoyl)adenylate + Diphosphate in the cytosol. 2,3-dihydroxybenzoate adenylate synthase (EC 2.7.7.58), encoded by ECDEC8D_RS20860. MetaNetX MNXR1543.
- L-Arginyl-Protein + H2O + H+ <-> Ammonium + Protein L-citrulline in the cytosol. Protein arginine iminohydrolase, encoded by ECDEC8D_RS21460.
- NADP+ + Protein dithiol <-> H+ + NADPH + Protein disulfide in the cytosol. NADPH protein-disulfide oxidoreductase, encoded by ECDEC8D_RS00950. MetaNetX MNXR7442.
- ATP + Dephospho-CoA + H+ <-> Adenine + 2-(5-triphosphoribosyl)-3-dephospho-CoA in the cytosol. triphosphoribosyl-dephospho-CoA synthase, encoded by ECDEC8D_RS10475 or WP_001295473.1.
- H2O + Peptide-L-methionine + Oxidized thioredoxin <-> Peptide-L-methionine (R)-S-oxide + Reduced thioredoxin in the cytosol. Peptide-methionine thioredoxin-disulfide S-oxidoreductase, encoded by ECDEC8D_RS14525. MetaNetX MNXR85179.

Genes: WP_000004397.1, ECDEC8D_RS24415, ECDEC8D_RS20860, ECDEC8D_RS21460, ECDEC8D_RS00950, ECDEC8D_RS10475, WP_001295473.1, ECDEC8D_RS14525